# Sulfur relay system - Bacillus cereus ATCC 10987
KEGG pathway bca04122
Organism: Bacillus cereus ATCC 10987 (Prokaryotes > Bacteria > Bacilli > Bacillus)
Genes are placed on KEGG's reference pathway by orthology. The organism may not use every step.
Class: Genetic Information Processing > Folding, sorting and degradation

Interactions and regulation (reference wiring, genes placed by orthology):
* Key: -> activation, -| inhibition, => induced expression, =| repressed expression, --- binding, -+- dissociation, ..> indirect effect, -/- lost interaction, ... state change.
* BCE_4516 [iscS]/BCE_4785 [iscS]/BCE_4480 [iscS] -> BCE_1705 [TST]
* BCE_4516 [iscS]/BCE_4785 [iscS]/BCE_4480 [iscS] -> BCE_0868 [tusA]
* moaD --- BCE_4866 [moeB]/BCE_3582 [moeB]
* moaD -> moaE
* BCE_4516 [iscS]/BCE_4785 [iscS]/BCE_4480 [iscS] -> BCE_4866 [moeB]/BCE_3582 [moeB]
* BCE_4516 [iscS]/BCE_4785 [iscS]/BCE_4480 [iscS] -> thiI
* thiI --- BCE_0803 [thiF]
* BCE_0801 [thiS] -> BCE_0803 [thiF]

Genes:
* BCE_4516: aminotransferase, class V [K04487; EC 2.8.1.7]
* BCE_4785: aminotransferase, class V [K04487; EC 2.8.1.7]
* BCE_4480: aminotransferase, class V [K04487; EC 2.8.1.7]
* BCE_1705: rhodanese-like domain protein [K01011; EC 2.8.1.1, 2.8.1.2]
* BCE_0868: conserved hypothetical protein [K04085; EC 2.8.1.-]
* trmU (BCE_4479): tRNA (5-methylaminomethyl-2-thiouridylate)-methyltransferase [K00566; EC 2.8.1.13]
* moaE (BCE_3580): molybdopterin converting factor, subunit 2 [K03635; EC 2.8.1.12]
* moaE (BCE_4862): molybdopterin converting factor, subunit 2 [K03635; EC 2.8.1.12]
* narA (BCE_3584): molybdenum cofactor biosynthesis protein [K03639; EC 4.1.99.22]
* narA (BCE_4867): molybdenum cofactor biosynthesis protein [K03639; EC 4.1.99.22]
* moaD (BCE_3579): molybdopterin converting factor, subunit 1 [K03636]
* moaD (BCE_4861): molybdopterin converting factor, subunit 1 [K03636]
* BCE_4866: molybdopterin biosynthesis protein MoeB, putative [K21029; EC 2.7.7.80]
* BCE_3582: molybdopterin biosynthesis protein MoeB, putative [K21029; EC 2.7.7.80]
* moaC (BCE_4865): molybdenum cofactor biosynthesis protein MoaC [K03637; EC 4.6.1.17]
* BCE_4909: molybdenum cofactor biosynthesis protein B, putative [K03638; EC 2.7.7.75]
* thiI (BCE_4784): thiamine biosynthesis protein ThiI [K03151; EC 2.8.1.4]
* BCE_0801: conserved hypothetical protein [K03154]
* BCE_0803: hesA/moeB/thiF family protein [K03148; EC 2.7.7.73]
